# Two-component system - Bacillus thuringiensis BMB171
KEGG pathway btb02020
Organism: Bacillus thuringiensis BMB171 (Prokaryotes > Bacteria > Bacilli > Bacillus)
Projected from a reference pathway through KEGG orthologs, so not all of it need apply to this organism.
Class: Environmental Information Processing > Signal transduction

Two-component signal transduction systems enable bacteria to sense, respond, and adapt to changes in their environment or in their intracellular state. Each two-component system consists of a sensor protein-histidine kinase (HK) and a response regulator (RR). In the prototypical two-component pathway, the sensor HK phosphorylates its own conserved His residue in response to a signal(s) in the environment. Subsequently, the phosphoryl group of HK is transferred onto a specific Asp residue on the RR. The activated RR can then effect changes in cellular physiology, often by regulating gene expression. Two-component pathways thus often enable cells to sense and respond to stimuli by inducing changes in transcription.

Interactions and regulation (reference wiring, genes placed by orthology)
Orthophosphate is linked to phoR/BMB171_C1743 [phoR] (relation type not given).
phoR/BMB171_C1743 [phoR] activates phoP/BMB171_C2568 [phoB1] by phosphorylation.
phoP/BMB171_C2568 [phoB1] induces expression of BMB171_C2687 [ALP]/BMB171_C4009 [ALP].

Genes
BMB171_C1743: two component system histidine kinase [K07636; EC 2.7.13.3]
phoR (BMB171_C4231): phosphate regulon sensor protein phoR [K07636; EC 2.7.13.3]
BMB171_C2568: two-component response regulator [K07658]
phoP (BMB171_C4232): alkaline phosphatase synthesis transcriptional regulatory protein PhoP [K07658]
BMB171_C2687: alkaline phosphatase [K01077; EC 3.1.3.1]
BMB171_C4009: alkaline phosphatase [K01077; EC 3.1.3.1]
BMB171_C0627: phosphate-binding protein [K02040]
phoX (BMB171_C3939): phosphate-binding protein [K02040]
BMB171_C1522: flagellin [K02406]
BMB171_C1523: flagellin [K02406]
BMB171_C1524: flagellin [K02406]
BMB171_C1525: flagellin [K02406]
BMB171_C1473: flagellar motor protein MotP [K02556]
BMB171_C4159: flagellar motor protein MotA [K02556]
kdpA (BMB171_C0648): potassium-transporting ATPase subunit [K01546]
kdpB (BMB171_C0649): potassium-transporting ATPase subunit [K01547; EC 7.2.2.6]
kdpC (BMB171_C0650): potassium-transporting ATPase [K01548]
